One subsystem of Path2Models BMID000000142408, a genome-scale metabolic model of Staphylococcus aureus (strain JKD6159): 2 reactions and 2 genes.
The model assigns no subsystems; reactions are grouped by the KEGG pathway of their KEGG reaction, so a group may be only a fragment of its pathway. Arrows are two-way because the pipeline did not curate directions.

- 2-oxoglutarate + L-tyrosine zwitterion <-> 3-(4-hydroxyphenyl)pyruvate + L-glutamate in the intracellular. L-tyrosine:2-oxoglutarate aminotransferase (EC 2.6.1.1, 2.6.1.5, 2.6.1.57, 2.6.1.9), encoded by SAA6159_00678 or SAA6159_02574.
- H(+) + H2O + dioxygen + L-tyrosine zwitterion <-> H(+) + NH4(+) + 3-(4-hydroxyphenyl)pyruvate + hydrogen peroxide in the intracellular. L-Tyrosine:oxygen oxidoreductase (deaminating) (EC 1.4.3.2), encoded by SAA6159_00678 or SAA6159_02574.

Subsystem: Isoquinoline alkaloid biosynthesis